One subsystem of Gut microbiome atlas model msp_1003, a genome-scale metabolic model of [Eubacterium] sp. CAG:841 (metagenomic species pangenome msp_1003): 8 reactions.
The model file names no subsystems; reactions are grouped by the subsystem or pathway that their identifiers have in BiGG, VMH, KEGG or MetaCyc, so a group may be only a fragment of its pathway.

- H2O + Glycerophosphocholine => Glycerol-3-phosphate + Choline in the cytosol. sn-Glycero-3-phosphocholine glycerophosphohydrolase (EC 3.1.4.2, 3.1.4.46), no gene assigned.
- FAD + Glycerol-3-phosphate <=> Glycerone-phosphate + FADH2 in the cytosol. sn-Glycerol-3-phosphate:(acceptor) 2-oxidoreductase (EC 1.1.99.5), no gene assigned.
- NADH + H+ + Glycerone-phosphate => NAD + Glycerol-3-phosphate in the cytosol. sn-Glycerol-3-phosphate:NAD+ 2-oxidoreductase (EC 1.1.1.8, 1.1.1.94, 1.1.1.261), no gene assigned.
- Glycerol-3-phosphate + CDP-diacylglycerol => CMP + Phosphatidylglycerophosphate in the cytosol. CDPdiacylglycerol:sn-glycerol-3-phosphate 3-phosphatidyltransferase (EC 2.7.8.5), no gene assigned.
- NADPH + H+ + Glycerone-phosphate => NADP + Glycerol-3-phosphate in the cytosol. sn-Glycerol-3-phosphate:NADP+ 2-oxidoreductase (EC 1.1.1.261, 1.1.1.94), no gene assigned.
- H2O + Glycerophosphoethanolamine => Glycerol-3-phosphate + Aminoethanol in the cytosol. sn-Glycero-3-phosphoethanolamine glycerophosphohydrolase (EC 3.1.4.2, 3.1.4.46), no gene assigned.
- CTP + 1,2-diacyl-sn-glycerol 3-phosphate <=> PPi + CDP-diacylglycerol in the cytosol. CTP:phosphatidate cytidyltransferase (EC 2.7.7.41), no gene assigned.
- NADPH + H+ + Acylglycerone phosphate => NADP + 1-Acyl-sn-glycerol 3-phosphate in the cytosol. rxn06233 (EC 1.1.1.101), no gene assigned.

Subsystem: Glycerophospholipid metabolism